One subsystem of AGORA2 Pseudomonas fluorescens Q2 87, a genome-scale metabolic model of Pseudomonas fluorescens Q2 87, version 2.01: 23 reactions and 28 genes.
Reactions are grouped by the subsystem they have in other AGORA2 strains.

1. succinate dehyrdogenase, EC 1.3.99.1
   Flavin adenine dinucleotide reduced + Ubiquinone-8 <-> Flavin adenine dinucleotide oxidized + Ubiquinol-8  (cytoplasm)
   Genes: (PFLQ2_RS20525 and PFLQ2_RS20530) or PFLQ2_RS27620 or PFLQ2_RS20535

2. 3-Carboxy-1-hydroxypropyl-ThPP:lipoamide, EC 1.2.4.2
   3-Carboxy-1-hydroxypropyl-ThPP + lipoamide <-> S-Succinyldihydrolipoamide + Thiamine diphosphate  (cytoplasm)
   Genes: 1038922.3.4082_13.peg or 1038922.3.4083_12.peg or 1038922.3.4084_11.peg

3. 2-oxoglutarate dehydrogenase, EC 1.2.4.2
   2-Oxoglutarate + proton + Thiamine diphosphate -> 3-Carboxy-1-hydroxypropyl-ThPP + Carbon dioxide  (cytoplasm)
   Genes: 1038922.3.4082_13.peg or 1038922.3.4083_12.peg or 1038922.3.4084_11.peg

4. aconitase (half-reaction A, Citrate hydro-lyase), EC 4.2.1.3
   Citrate <-> cis-Aconitate + Water  (cytoplasm)
   Genes: PFLQ2_RS16995 or (PFLQ2_RS09915 and PFLQ2_RS16995)

5. aconitase (half-reaction B, Isocitrate hydro-lyase), EC 4.2.1.3
   cis-Aconitate + Water <-> Isocitrate  (cytoplasm)
   Genes: PFLQ2_RS16995 or (PFLQ2_RS16995 and PFLQ2_RS09915)

6. isocitrate dehydrogenase NAD irreversible
   Isocitrate + Nicotinamide adenine dinucleotide -> 2-Oxoglutarate + Carbon dioxide + Nicotinamide adenine dinucleotide - reduced  (cytoplasm)

7. Isocitrate Dehydrogenase (NADP), EC 1.1.1.42
   Isocitrate + Nicotinamide adenine dinucleotide phosphate -> 2-Oxoglutarate + Carbon dioxide + Nicotinamide adenine dinucleotide phosphate - reduced  (cytoplasm)
   Genes: 1038922.3.3637_7.peg or 1038922.3.3638_10.peg or 1038922.3.3638_10.peg

8. Isocitrate lyase, EC 4.1.3.1
   Isocitrate -> glyoxylate + Succinate  (cytoplasm)
   Genes: 1038922.3.3647_41.peg

9. succinate dehydrogenase
   Flavin adenine dinucleotide oxidized + Succinate -> Flavin adenine dinucleotide reduced + Fumarate  (cytoplasm)

10. fumarate reductase, EC 1.3.99.1
   Fumarate + Ubiquinol-8 -> Ubiquinone-8 + Succinate  (cytoplasm)

11. succinate dehydrogenase (irreversible), EC 1.3.5.2
   Ubiquinone-8 + Succinate -> Fumarate + Ubiquinol-8  (cytoplasm)
   Genes: 1038922.3.4085_28.peg or 1038922.3.4086_27.peg or 1038922.3.4087_33.peg or 1038922.3.4088_29.peg

12. Fumarase, EC 4.2.1.2
   Fumarate + Water <-> L-malate  (cytoplasm)
   Genes: 1038922.3.1641_36.peg or 1038922.3.4456_34.peg

13. (S)-Malate:FAD oxidoreductase, irreversible
   Flavin adenine dinucleotide oxidized + L-malate -> Flavin adenine dinucleotide reduced + Oxaloacetate  (cytoplasm)
   Genes: PFLQ2_RS05440 or PFLQ2_RS15640 or PFLQ2_RS14930

14. citrate synthase, EC 2.3.3.1, 2.3.3.16, 2.3.3.3
   Acetyl-CoA + Water + Oxaloacetate -> Citrate + Coenzyme A + proton  (cytoplasm)

15. Citrate Lyase, EC 4.1.3.6
   Citrate -> Acetate + Oxaloacetate  (cytoplasm)

16. Malate Dehydrogenase, EC 1.1.1.299, 1.1.1.37
   L-malate + Nicotinamide adenine dinucleotide <-> proton + Nicotinamide adenine dinucleotide - reduced + Oxaloacetate  (cytoplasm)

17. Oxaloacetate synthase, reversible, EC 2.3.3.1, 2.3.3.3, 4.1.3.7
   Citrate + Coenzyme A + proton <-> Acetyl-CoA + Water + Oxaloacetate  (cytoplasm)
   Genes: 1038922.3.4089.peg

18. phosphoenolpyruvate carboxykinase, EC 4.1.1.49
   ATP + Oxaloacetate -> ADP + Carbon dioxide + Phosphoenolpyruvate  (cytoplasm)
   Genes: PFLQ2_RS01310

19. Malate dehydrogenase (ubiquinone 8 as acceptor), EC 1.1.5.4
   L-malate + Ubiquinone-8 -> Oxaloacetate + Ubiquinol-8  (cytoplasm)
   Genes: 1038922.3.2933_40.peg or 1038922.3.3082_40.peg or 1038922.3.934_40.peg

20. Malate dehydrogenase (menaquinone 8 as acceptor), EC 1.1.5.4
   L-malate + Menaquinone 8 -> Menaquinol 8 + Oxaloacetate  (cytoplasm)
   Genes: 1038922.3.2933_40.peg or 1038922.3.3082_40.peg or 1038922.3.934_40.peg

21. succinate dehydrogenase (irreversible) (menaquinone8)
   Menaquinone 8 + Succinate -> Fumarate + Menaquinol 8  (cytoplasm)
   Genes: 1038922.3.4085_28.peg or 1038922.3.4086_27.peg or 1038922.3.4087_33.peg or 1038922.3.4088_29.peg

22. succinyl-CoA synthetase (ADP-forming), EC 6.2.1.5
   ATP + Coenzyme A + Succinate <-> ADP + hydrogenphosphate + Succinyl-CoA  (cytoplasm)
   Genes: 1038922.3.4080_20.peg or 1038922.3.4081_21.peg

23. succinyl-CoA:enzyme N6-(dihydrolipoyl)lysine S-succinyltransferase, irreversible
   dihydrolipoamide + Succinyl-CoA -> S-Succinyldihydrolipoamide + Coenzyme A  (cytoplasm)
   Genes: 1038922.3.4082_13.peg or 1038922.3.4083_12.peg or 1038922.3.4084_11.peg

Genes: 1038922.3.4082_13.peg, 1038922.3.4083_12.peg, 1038922.3.4084_11.peg, PFLQ2_RS16995, PFLQ2_RS09915, 1038922.3.1641_36.peg, 1038922.3.4456_34.peg, 1038922.3.3637_7.peg, 1038922.3.3638_10.peg, 1038922.3.3647_41.peg, PFLQ2_RS05440, PFLQ2_RS15640, PFLQ2_RS14930, 1038922.3.2933_40.peg, 1038922.3.3082_40.peg, 1038922.3.934_40.peg, 1038922.3.4089.peg, PFLQ2_RS01310, PFLQ2_RS20525, PFLQ2_RS20530, PFLQ2_RS27620, PFLQ2_RS20535, 1038922.3.4085_28.peg, 1038922.3.4086_27.peg, 1038922.3.4087_33.peg, 1038922.3.4088_29.peg, 1038922.3.4080_20.peg, 1038922.3.4081_21.peg

Subsystem: Citric acid cycle